Bacteroides_thetaiotaomicron (ChildrenGutMicrobialGEMs): Glyoxylate and dicarboxylate metabolism
Organism: Bacteroides thetaiotaomicron
4 reactions.

- 2 H2O2 => 2 H2O + O2 in the cyrosol. hydrogen-peroxide:hydrogen-peroxide oxidoreductase (EC 1.11.1.21), no gene assigned.
- H2O + 2-Phosphoglycolate => H+ + Phosphate + Glycolate in the cyrosol. 2-Phosphoglycolate phosphohydrolase (EC 3.1.3.18), no gene assigned.
- H2O + 10-Formyltetrahydrofolate => H+ + Formate + Tetrahydrofolate in the cyrosol. 10-Formyltetrahydrofolate amidohydrolase (EC 3.5.1.10), no gene assigned.
- CO2 + Glycolaldehyde => H+ + Hydroxypyruvate in the cyrosol. Hydroxypyruvate carboxy-lyase (EC 4.1.1.40), encoded by unknown gene.